# Flagellar assembly - Enterobacter kobei DSM 13645
KEGG pathway ekb02040
Organism: Enterobacter kobei DSM 13645 (Prokaryotes > Bacteria > Enterobacteria > Enterobacter)
Projected from a reference pathway through KEGG orthologs, so not all of it need apply to this organism.
Only part of this genome's gene assignments is listed here.
Class: Cellular Processes > Cell motility

[Genes]
- flgD (BFV64_08425): flagellar basal-body rod modification protein FlgD [K02389]
- flgF (BFV64_08435): flagellar basal-body rod protein FlgF [K02391]
- flgI (BFV64_08450): flagellar P-ring protein FlgI [K02394]
- BFV64_08455: flagellar rod assembly protein/muramidase FlgJ [K02395]
- BFV64_08460: flagellar hook-associated protein FlgK [K02396]
- flgL (BFV64_08465): flagellar hook-associated protein 3 FlgL [K02397]
- BFV64_13940: flagellar transcriptional activator FlhD [K02403]
- BFV64_14215: flagellar motor switch protein FliG [K02410]
- BFV64_14220: flagellar assembly protein FliH [K02411]
- fliI (BFV64_14225): flagellum-specific ATP synthase FliI [K02412; EC 7.4.2.8]
- fliJ (BFV64_14230): flagellar protein FliJ [K02413]
- BFV64_14235: flagellar hook-length control protein [K02414]
- fliL (BFV64_14240): flagellar protein FliL [K02415]
- BFV64_14245: flagellar motor switch protein FliM [K02416]
- BFV64_14250: flagellar motor switch protein FliN [K02417]
- BFV64_14255: flagellar biosynthetic protein FliO [K02418]
- fliQ (BFV64_14265): flagellar biosynthesis protein FliQ [K02420]
- BFV64_14120: cystine transporter subunit [K02424]
- BFV64_13930: flagellar motor stator protein MotA [K02556]
- motB (BFV64_13925): flagellar motor protein MotB [K02557]
